A KEGG organism pathway
Organism: Amycolatopsis sp. cg5
Projected from a reference pathway through KEGG orthologs, so not all of it need apply to this organism.
Only part of this genome's gene assignments is listed here.

Reaction sequence 1 (genes listed for only part of it)
Step 1: Ammonia => L-Glutamine. Reaction R00253.
Step 2: L-Glutamine => Carbamoyl phosphate. 2 ATP + L-Glutamine + HCO3- + H2O <=> 2 ADP + Orthophosphate + L-Glutamate + Carbamoyl phosphate (R00575, EC 6.3.5.5). Catalysed by carbamoyl-phosphate synthase large subunit: carB (AB5J62_26465); carbamoyl-phosphate synthase small subunit: carA (AB5J62_26470).
Step 3: Carbamoyl phosphate => L-Citrulline. Carbamoyl phosphate + L-Ornithine <=> Orthophosphate + L-Citrulline (R01398, EC 2.1.3.3). Catalysed by ornithine carbamoyltransferase: argF (AB5J62_13915).
Step 4: L-Citrulline => N-(L-Arginino)succinate. ATP + L-Citrulline + L-Aspartate <=> AMP + Diphosphate + N-(L-Arginino)succinate (R01954, EC 6.3.4.5). Catalysed by argininosuccinate synthase: argG (AB5J62_18135).
Step 5: N-(L-Arginino)succinate => L-Arginine. N-(L-Arginino)succinate <=> Fumarate + L-Arginine (R01086, EC 4.3.2.1). Catalysed by argininosuccinate lyase: argH (AB5J62_13925).
Step 6: L-Arginine => CO2 + Ammonia. L-Arginine + 2 H2O <=> L-Ornithine + CO2 + 2 Ammonia (R13308, EC 3.5.3.27). Catalysed by arginine dihydrolase: ddaH (AB5J62_01780).

Further reactions
- N-Acetyl-L-glutamate => N-Acetyl-L-glutamate 5-phosphate. ATP + N-Acetyl-L-glutamate <=> ADP + N-Acetyl-L-glutamate 5-phosphate (R02649, EC 2.7.2.8). Catalysed by acetylglutamate kinase: argB (AB5J62_13905).
- N-Acetyl-L-glutamate 5-phosphate => N-Acetyl-L-glutamate 5-semialdehyde. N-Acetyl-L-glutamate 5-semialdehyde + Orthophosphate + NADP+ <=> N-Acetyl-L-glutamate 5-phosphate + NADPH + H+ (R03443, EC 1.2.1.38). Catalysed by N-acetyl-gamma-glutamyl-phosphate reductase: argC (AB5J62_13895).
- L-Glutamine => Ammonia. L-Glutamine + H2O <=> L-Glutamate + Ammonia (R00256, EC 6.3.5.5). Catalysed by carbamoyl-phosphate synthase large subunit: carB; carbamoyl-phosphate synthase small subunit: carA.

Name of this pathway: Arginine biosynthesis - Amycolatopsis sp. cg5
KEGG pathway amyo00220
Class: Metabolism > Amino acid metabolism

Modules complete in this genome
- Arginine biosynthesis, ornithine => arginine (M00844)
- Ornithine-ammonia cycle (M00978)
